Glycine and Serine Metabolism in an organism or community that the file does not name
Subsystem of SRR9220007.asm1 (Gibbons-Lab/2021_microbiome_course_data), a genome-scale metabolic model of an organism or community that the file does not name. It holds 11 reactions and 15 genes.
The model file names no subsystems; reactions are grouped by the subsystem or pathway that their identifiers have in BiGG, VMH, KEGG or MetaCyc, so a group may be only a fragment of its pathway.

1. (S)-alpha-hydroxyglutarate dehydrogenase, EC 1.1.1.272, 1.1.1.399
   (S)-2-Hydroxyglutarate + NAD+ <=> 2-Oxoglutarate + H+ + NADH  (cytosol)
   Genes: k141_26_73
   MetaNetX MNXR95630

2. Glycerate kinase, EC 2.7.1.165, 2.7.1.31
   ATP + (R)-Glycerate => D-Glycerate 2-phosphate + ADP + H+  (cytosol)
   Genes: k141_13_35
   Rhea 27377, 27378; KEGG R08572; MetaNetX MNXR100329

3. Homoserine dehydrogenase  NADH   irreversible, EC 1.1.1.3
   L-Aspartate 4-semialdehyde + H+ + NADH => L-Homoserine + NAD+  (cytosol)
   Genes: k141_15_91
   Rhea 15757, 15758; KEGG R01773; MetaNetX MNXR100735

4. Phosphoglycerate dehydrogenase, EC 1.1.1.95
   3-Phospho-D-glycerate + NAD+ => 3-Phosphohydroxypyruvate + H+ + NADH  (cytosol)
   Genes: k141_22_365 or k141_26_206 or k141_26_73
   Rhea 12641, 12642; KEGG R01513; MetaNetX MNXR102527

5. Phosphoserine transaminase, EC 2.6.1.52
   3-Phosphohydroxypyruvate + L-Glutamate => 2-Oxoglutarate + O-Phospho-L-serine  (cytosol)
   Genes: k141_22_452
   Rhea 14329, 14330; KEGG R04173; MetaNetX MNXR103225

6. Phosphoserine phosphatase (L-serine), EC 3.1.3.3
   H2O + O-Phospho-L-serine => Phosphate + L-Serine  (cytosol)
   Genes: k141_11_27 or k141_5_89 or (k141_22_65 and k141_5_89)
   Rhea 21208, 21209; KEGG R00582; MetaNetX MNXR103260

7. Glycine hydroxymethyltransferase, reversible, EC 2.1.2.1
   L-Serine + 5,6,7,8-Tetrahydrofolate <=> Glycine + H2O + 5,10-Methylenetetrahydrofolate  (cytosol)
   Genes: k141_5_488
   Rhea 15481, 15482; KEGG R00945; MetaNetX MNXR100142

8. L-serine deaminase, EC 4.3.1.15, 4.3.1.17, 4.3.1.19
   L-Serine => Ammonium + Pyruvate  (cytosol)
   Genes: k141_5_201 or k141_9_4
   Rhea 19169, 19170; KEGG R00220, R00223; MetaNetX MNXR104339

9. Phospho-L-serine phosphatase (periplasmic), EC 3.1.3.3
   H2O + O-Phospho-L-serine => Phosphate + L-Serine  (periplasm)
   Genes: k141_4_20
   Rhea 21208, 21209; KEGG R00582; MetaNetX MNXR103260

10. D-serine deaminase, EC 4.3.1.18
   D-Serine => Ammonium + Pyruvate  (cytosol)
   Genes: k141_5_201
   Rhea 13977, 13978; KEGG R00221; MetaNetX MNXR104338

11. L-threonine dehydrogenase, EC 1.1.1.103
   NAD+ + L-Threonine => L-2-Amino-3-oxobutanoate + H+ + NADH  (cytosol)
   Genes: k141_5_390 or k141_7_69
   Rhea 13161, 13162; KEGG R01465; MetaNetX MNXR103402

Genes: k141_26_73, k141_5_488, k141_13_35, k141_15_91, k141_22_365, k141_26_206, k141_22_452, k141_11_27, k141_5_89, k141_22_65, k141_4_20, k141_5_201, k141_9_4, k141_5_390, k141_7_69